One subsystem of Path2Models BMID000000140861, a genome-scale metabolic model of Synechocystis sp. PCC 6803 substr. GT-I: 36 reactions and 51 genes.
The model assigns no subsystems; reactions are grouped by the KEGG pathway of their KEGG reaction, so a group may be only a fragment of its pathway. Arrows are two-way because the pipeline did not curate directions.

1. Acetyl-CoA:acetyl-CoA C-acetyltransferase, EC 2.3.1.16, 2.3.1.9
   CoA + acetoacetyl-CoA(4-) <-> 2 acetyl-CoA(4-)  (intracellular)
   Genes: SYNGTI_1306

2. acetyl-CoA:enzyme N6-(dihydrolipoyl)lysine S-acetyltransferase, EC 2.3.1.12
   dihydrolipoylprotein + acetyl-CoA(4-) <-> CoA + [Dihydrolipoyllysine-residue acetyltransferase] S-acetyldihydrolipoyllysine  (intracellular)
   Genes: SYNGTI_2042 or SYNGTI_0179 or SYNGTI_0871 or SYNGTI_2020

3. R03270, EC 1.2.4.1
   H(+) + [Dihydrolipoyllysine-residue acetyltransferase] S-acetyldihydrolipoyllysine + Thiamine diphosphate <-> 2-Hydroxyethyl-ThPP + Enzyme N6-(lipoyl)lysine  (intracellular)
   Genes: SYNGTI_0871 or SYNGTI_2020 or SYNGTI_0179 or SYNGTI_2042

4. pyruvate:thiamin diphosphate acetaldehydetransferase (decarboxylating), EC 1.2.4.1, 2.2.1.6, 4.1.1.1
   H(+) + H(+) + pyruvate + Thiamine diphosphate <-> CO(2) + 2-Hydroxyethyl-ThPP  (intracellular)
   Genes: SYNGTI_0871 or SYNGTI_2020 or SYNGTI_1401 or SYNGTI_1408 or SYNGTI_2311 or SYNGTI_0179 or SYNGTI_2042 or MetaCyc_GJOT_880_MONOMER or MetaCyc_GJOT_2049_MONOMER

5. phosphate:oxaloacetate carboxy-lyase (adding phosphate;phosphoenolpyruvate-forming), EC 4.1.1.31
   H(+) + oxaloacetate + phosphate <-> CO(2) + H2O + phosphoenolpyruvate  (intracellular)
   Genes: SYNGTI_1818

6. (S)-malate:NAD+ oxidoreductase (decarboxylating), EC 1.1.1.38, 1.1.1.39, 1.1.1.40, 4.1.1.3
   NAD(+) + (S)-malate <-> NADH(2-) + CO(2) + pyruvate  (intracellular)
   Genes: SYNGTI_0085 or MetaCyc_GJOT_84_MONOMER

7. pyruvate:ferredoxin 2-oxidoreductase (CoA-acetylating), EC 1.2.7.-, 1.2.7.1
   H(+) + CO(2) + reduced ferredoxin + acetyl-CoA(4-) <-> CoA + oxidized ferredoxin + pyruvate  (intracellular)
   Genes: SYNGTI_0179 or SYNGTI_0871 or SYNGTI_2020 or SYNGTI_2042 or SYNGTI_2810 or MetaCyc_GJOT_2857_MONOMER

8. ATP:pyruvate 2-O-phosphotransferase, EC 2.7.1.40
   pyruvate + ATP <-> H(+) + ADP + phosphoenolpyruvate  (intracellular)
   Genes: SYNGTI_1000 or SYNGTI_2658 or SYNGTI_2024 or SYNGTI_2704 or MetaCyc_GJOT_2704_MONOMER or MetaCyc_GJOT_1012_MONOMER

9. ATP:pyruvate,water phosphotransferase, EC 2.7.9.2
   H2O + pyruvate + ATP <-> 2 H(+) + AMP + phosphoenolpyruvate + phosphate  (intracellular)
   Genes: SYNGTI_2704 or SYNGTI_1000 or SYNGTI_2658 or MetaCyc_GJOT_2751_MONOMER

10. NTP:pyruvate O2-phosphotransferase, EC 2.7.1.40
   pyruvate + ribonucleoside triphosphate <-> ribonucleoside diphosphate + phosphoenolpyruvate  (intracellular)
   Genes: SYNGTI_1000 or SYNGTI_2658 or SYNGTI_2704

11. ATP:oxaloacetate carboxy-lyase (transphosphorylating;phosphoenolpyruvate-forming), EC 4.1.1.49
   CO(2) + ADP + phosphoenolpyruvate <-> ATP + oxaloacetate  (intracellular)
   Genes: SYNGTI_1818

12. (S)-malate:NAD+ oxidoreductase, EC 1.1.1.299, 1.1.1.37, 1.1.1.38
   H(+) + NADH(2-) + oxaloacetate <-> NAD(+) + (S)-malate  (intracellular)
   Genes: SYNGTI_2506 or MetaCyc_GJOT_2551_MONOMER

13. (S)-malate hydro-lyase (fumarate-forming), EC 4.2.1.2
   H2O + fumarate(2-) <-> (S)-malate  (intracellular)
   Genes: SYNGTI_2234 or MetaCyc_GJOT_2273_MONOMER

14. (S)-malate:NADP+ oxidoreductase, EC 1.1.1.299, 1.1.1.82
   H(+) + oxaloacetate + NADPH <-> NADP(+) + (S)-malate  (intracellular)
   Genes: SYNGTI_2506

15. (S)-Malate:NADP+ oxidoreductase(oxaloacetate-decarboxylating), EC 1.1.1.38, 1.1.1.39, 1.1.1.40, 4.1.1.3
   CO(2) + pyruvate + NADPH <-> NADP(+) + (S)-malate  (intracellular)
   Genes: MetaCyc_GJOT_84_MONOMER

16. acetyl-CoA:glyoxylate C-acetyltransferase (thioester-hydrolysing, carboxymethyl-forming), EC 2.3.3.9, 4.1.3.2
   H2O + acetyl-CoA(4-) + glyoxylate <-> H(+) + CoA + (S)-malate  (intracellular)

17. enzyme N6-(dihydrolipoyl)lysine:NAD+ oxidoreductase, EC 1.8.1.4
   H(+) + NADH(2-) + Enzyme N6-(lipoyl)lysine <-> dihydrolipoylprotein + NAD(+)  (intracellular)
   Genes: SYNGTI_0179 or SYNGTI_0871 or SYNGTI_2020 or SYNGTI_2042

18. (R)-Lactate:NAD+ oxidoreductase, EC 1.1.1.28
   H(+) + NADH(2-) + pyruvate <-> (R)-lactate + NAD(+)  (intracellular)
   Genes: SYNGTI_2989 or MetaCyc_GJOT_3044_MONOMER

19. (R)-S-Lactoylglutathione hydrolase, EC 3.1.2.6
   H(+) + (R)-lactate + glutathione <-> (R)-S-lactoylglutathionate(1-) + H2O  (intracellular)
   Genes: SYNGTI_0374 or SYNGTI_1277 or MetaCyc_GJOT_379_MONOMER

20. (R)-S-Lactoylglutathione methylglyoxal-lyase (isomerizing), EC 4.4.1.5
   methylglyoxal + glutathione <-> (R)-S-lactoylglutathionate(1-)  (intracellular)
   Genes: SYNGTI_2136

21. Acetaldehyde:NAD+ oxidoreductase, EC 1.17.1.4, 1.2.1.18, 1.2.1.19, 1.2.1.21, 1.2.1.22, 1.2.1.24, 1.2.1.28, 1.2.1.3, 1.2.1.31, 1.2.1.32, 1.2.1.36, 1.2.1.39, 1.2.1.41, 1.2.1.46, 1.2.1.47, 1.2.1.48, 1.2.1.5, 1.2.1.69, 1.2.1.8, 1.5.1.12
   H2O + acetaldehyde + NAD(+) <-> 2 H(+) + NADH(2-) + acetate  (intracellular)
   Genes: MetaCyc_GJOT_2647_MONOMER

22. ATP:acetate phosphotransferase, EC 2.7.2.1, 2.7.2.15
   acetyl phosphate(2-) + ADP <-> acetate + ATP  (intracellular)
   Genes: SYNGTI_0613 or MetaCyc_GJOT_621_MONOMER

23. ATP:acetate adenylyltransferase, EC 6.2.1.1
   H(+) + acetate + ATP <-> diphosphate(3-) + acetyl AMP  (intracellular)
   Genes: SYNGTI_2535

24. acetyl adenylate:CoA acetyltransferase, EC 6.2.1.1
   H(+) + AMP + acetyl-CoA(4-) <-> CoA + acetyl AMP  (intracellular)
   Genes: SYNGTI_2535

25. diphosphate:acetate phosphotransferase, EC 2.7.2.12
   acetyl phosphate(2-) + phosphate <-> diphosphate(3-) + acetate  (intracellular)
   Genes: SYNGTI_0613

26. Acetate:CoA ligase (ADP-forming), EC 6.2.1.13
   CoA + acetate + ATP <-> acetyl-CoA(4-) + ADP + phosphate  (intracellular)
   Genes: SYNGTI_2535 or MetaCyc_GJOT_2581_MONOMER

27. acetyl-CoA:3-methyl-2-oxobutanoate C-acetyltransferase (thioester-hydrolysing, carboxymethyl-forming), EC 2.3.3.13, 4.1.3.12
   H2O + acetyl-CoA(4-) + 3-methyl-2-oxobutanoate <-> H(+) + CoA + (2S)-2-isopropylmalate(2-)  (intracellular)
   Genes: SYNGTI_1788 or SYNGTI_2115 or MetaCyc_GJOT_1811_MONOMER or MetaCyc_GJOT_2146_MONOMER

28. acetyl-CoA:phosphate acetyltransferase, EC 2.3.1.8
   CoA + acetyl phosphate(2-) <-> acetyl-CoA(4-) + phosphate  (intracellular)
   Genes: SYNGTI_1131 or MetaCyc_GJOT_1145_MONOMER

29. Acetyl-CoA:carbon-dioxide ligase (ADP-forming), EC 6.4.1.2
   H(+) + malonyl-CoA(5-) + ADP + phosphate <-> acetyl-CoA(4-) + ATP + bicarbonate  (intracellular)
   Genes: SYNGTI_2127 or SYNGTI_2287 or SYNGTI_2334 or SYNGTI_3047

30. Acetyl-CoA:formate C-acetyltransferase, EC 1.97.1.4, 2.3.1.54
   CoA + pyruvate <-> acetyl-CoA(4-) + formate  (intracellular)
   Genes: SYNGTI_0179 or SYNGTI_0871 or SYNGTI_2020 or SYNGTI_2042

31. acetaldehyde:NAD+ oxidoreductase (CoA-acetylating), EC 1.2.1.10
   H(+) + NADH(2-) + acetyl-CoA(4-) <-> CoA + acetaldehyde + NAD(+)  (intracellular)
   Genes: MetaCyc_GJOT_2647_MONOMER

32. (S)-lactaldehyde:NAD+ oxidoreductase, EC 1.2.1.-, 1.2.1.21, 1.2.1.22
   H2O + (S)-lactaldehyde + NAD(+) <-> 2 H(+) + NADH(2-) + (S)-lactate  (intracellular)
   Genes: MetaCyc_GJOT_2157_MONOMER

33. (S)-Lactate:NAD+ oxidoreductase, EC 1.1.1.27
   H(+) + NADH(2-) + pyruvate <-> (S)-lactate + NAD(+)  (intracellular)
   Genes: MetaCyc_GJOT_2551_MONOMER

34. GTP:oxaloacetate carboxy-lyase (adding GTP;phosphoenolpyruvate-forming), EC 4.1.1.32
   H(+) + oxaloacetate + GTP <-> CO(2) + GDP(2-) + phosphoenolpyruvate  (intracellular)
   Genes: SYNGTI_1818

35. ITP:oxaloacetate carboxy-lyase (adding ITP; phosphoenolpyruvate-forming), EC 4.1.1.32, 4.1.1.49
   H(+) + CO(2) + phosphoenolpyruvate + IDP <-> ITP(3-) + oxaloacetate  (intracellular)
   Genes: SYNGTI_1818

36. Succinate:ubiquinone oxidoreductase, EC 1.3.5.1
   succinate(2-) + Ubiquinone <-> Ubiquinol + fumarate(2-)  (intracellular)
   Genes: SYNGTI_0945 or SYNGTI_1195 or SYNGTI_2570

Genes: SYNGTI_0871, SYNGTI_2020, SYNGTI_1401, SYNGTI_1408, SYNGTI_2311, SYNGTI_0179, SYNGTI_2042, MetaCyc_GJOT_880_MONOMER, MetaCyc_GJOT_2049_MONOMER, SYNGTI_1000, SYNGTI_2658, SYNGTI_2024, SYNGTI_2704, MetaCyc_GJOT_2704_MONOMER, MetaCyc_GJOT_1012_MONOMER, SYNGTI_2234, MetaCyc_GJOT_2273_MONOMER, SYNGTI_2506, MetaCyc_GJOT_2551_MONOMER, SYNGTI_1306, SYNGTI_1788, SYNGTI_2115, MetaCyc_GJOT_1811_MONOMER, MetaCyc_GJOT_2146_MONOMER, SYNGTI_1131, MetaCyc_GJOT_1145_MONOMER, SYNGTI_0613, MetaCyc_GJOT_621_MONOMER, SYNGTI_1818, MetaCyc_GJOT_2751_MONOMER, SYNGTI_2136, SYNGTI_2989, MetaCyc_GJOT_3044_MONOMER, SYNGTI_0374, SYNGTI_1277, MetaCyc_GJOT_379_MONOMER, SYNGTI_0085, MetaCyc_GJOT_84_MONOMER, SYNGTI_2535, SYNGTI_2127, SYNGTI_2287, SYNGTI_2334, SYNGTI_3047, SYNGTI_2810, MetaCyc_GJOT_2857_MONOMER, MetaCyc_GJOT_2581_MONOMER, SYNGTI_0945, SYNGTI_1195, SYNGTI_2570, MetaCyc_GJOT_2647_MONOMER, MetaCyc_GJOT_2157_MONOMER

Subsystem: Pyruvate metabolism